One subsystem of Path2Models BMID000000142079, a genome-scale metabolic model of Alistipes shahii WAL 8301: 2 reactions and 5 genes.
The model assigns no subsystems; reactions are grouped by the KEGG pathway of their KEGG reaction, so a group may be only a fragment of its pathway. Arrows are two-way because the pipeline did not curate directions.

- CoA + 1-acyl-sn-glycerol 3-phosphate <-> acyl-CoA + sn-glycerol 3-phosphate(2-) in the intracellular. acyl-CoA:sn-glycerol-3-phosphate 1-O-acyltransferase (EC 2.3.1.15), encoded by AL1_12400 or AL1_24210. KEGG R00851.
- 3-[alpha-D-galactosyl-(1->6)-beta-D-galactosyl]-1,2-diacyl-sn-glycerol + H2O <-> D-galactopyranose + 1,2-diacyl-3-beta-D-galactosyl-sn-glycerol in the intracellular. Digalactosyl-diacylglycerol galactohydrolase (EC 3.2.1.22), encoded by AL1_00380 or AL1_16560 or AL1_25580. KEGG R04470.

Genes: AL1_12400, AL1_24210, AL1_00380, AL1_16560, AL1_25580

Subsystem: Glycerolipid metabolism